One subsystem of AGORA2 Bacillus cereus K 5975c, a genome-scale metabolic model of Bacillus cereus K 5975c, version 2.01: 19 reactions and 9 genes.

reaction | equation | compartment | EC | gene rule | PMID
alpha-amino acid:NAD+ oxidoreductase (deaminating) | alpha-Amino acid + Water + Nicotinamide adenine dinucleotide <=> 2-Oxocarboxylate + Nicotinamide adenine dinucleotide - reduced + Ammonium | cytosol | - | IGY_RS06855 or WP_000171355.1 | -
Hydrolysis of L-alanyl-L-aspartate | L-alanyl-L-aspartate + Water <=> L-alanine + L-aspartate | cytosol | 3.4.11.23 | (IGY_RS19805 or IGY_RS30125 or IGY_RS01075 or WP_000628412.1) or IGY_RS03140 or IGY_RS06685 or IGY_RS15870 | -
Hydrolysis of L-alanyl-L-glutamine | L-alanyl-L-glutamine + Water <=> L-alanine + L-glutamine | cytosol | 3.4.11.23 | (WP_000628412.1 or IGY_RS19805 or IGY_RS30125 or IGY_RS01075) or IGY_RS03140 or IGY_RS06685 or IGY_RS15870 | -
Hydrolysis of L-alanyl-L-glutamate | L-alanyl-L-glutamate + Water <=> L-alanine + L-glutamate | cytosol | 3.4.11.23 | (IGY_RS19805 or IGY_RS30125 or IGY_RS01075 or WP_000628412.1) or IGY_RS03140 or IGY_RS06685 or IGY_RS15870 | -
Hydrolysis of L-alanylglycine | L-alanylglycine + Water <=> L-alanine + Glycine | cytosol | 3.4.11.23 | (WP_000628412.1 or IGY_RS01075 or IGY_RS30125 or IGY_RS19805) or IGY_RS03140 or IGY_RS06685 or IGY_RS15870 | -
Hydrolysis of L-alanyl-L-histidine | L-alanyl-L-histidine + Water <=> L-alanine + L-histidine | cytosol | 3.4.11.23 | (WP_000628412.1 or IGY_RS19805 or IGY_RS30125 or IGY_RS01075) or IGY_RS03140 or IGY_RS06685 or IGY_RS15870 | -
Hydrolysis of L-alanyl-L-leucine | L-alanyl-L-leucine + Water <=> L-alanine + L-leucine | cytosol | 3.4.11.23 | (WP_000628412.1 or IGY_RS01075 or IGY_RS19805 or IGY_RS30125) or IGY_RS03140 or IGY_RS06685 or IGY_RS15870 | -
Hydrolysis of L-alanyl-L-threonine | L-alanyl-L-threonine + Water <=> L-alanine + L-threonine | cytosol | 3.4.11.23 | (WP_000628412.1 or IGY_RS30125 or IGY_RS19805 or IGY_RS01075) or IGY_RS03140 or IGY_RS06685 or IGY_RS15870 | -
Hydrolysis of L-methionyl-L-alanine | Water + L-methionyl-L-alanine <=> L-alanine + L-methionine | cytosol | 3.4.11.23 | (IGY_RS19805 or IGY_RS30125 or IGY_RS01075 or WP_000628412.1) or IGY_RS03140 or IGY_RS06685 or IGY_RS15870 | -
Hydrolysis of Glycyl-L-methionine | Glycyl-L-methionine + Water <=> Glycine + L-methionine | cytosol | 3.4.11.23 | (WP_000628412.1 or IGY_RS01075 or IGY_RS19805 or IGY_RS30125) or IGY_RS03140 or IGY_RS06685 or IGY_RS15870 | -
Hydrolysis of Glycyl-L-asparagine | Glycyl-L-asparagine + Water <=> L-asparagine + Glycine | cytosol | 3.4.11.23 | (WP_000628412.1 or IGY_RS01075 or IGY_RS30125 or IGY_RS19805) or IGY_RS03140 or IGY_RS06685 or IGY_RS15870 | -
Hydrolysis of Glycyl-L-aspartate | Glycyl-L-aspartate + Water <=> L-aspartate + Glycine | cytosol | 3.4.11.23 | (IGY_RS01075 or IGY_RS30125 or IGY_RS19805 or WP_000628412.1) or IGY_RS03140 or IGY_RS06685 or IGY_RS15870 | -
Hydrolysis of Glycyl-L-glutamine | Glycyl-L-glutamine + Water <=> L-glutamine + Glycine | cytosol | 3.4.11.23 | (IGY_RS01075 or IGY_RS19805 or IGY_RS30125 or WP_000628412.1) or IGY_RS03140 or IGY_RS06685 or IGY_RS15870 | -
Hydrolysis of Glycyl-L-glutamate | Glycyl-L-glutamate + Water <=> L-glutamate + Glycine | cytosol | 3.4.11.23 | (IGY_RS19805 or IGY_RS30125 or IGY_RS01075 or WP_000628412.1) or IGY_RS03140 or IGY_RS06685 or IGY_RS15870 | -
Hydrolysis of Glycylleucine | Glycylleucine + Water <=> Glycine + L-leucine | cytosol | 3.4.11.2 | (IGY_RS19805 or IGY_RS30125 or IGY_RS01075 or WP_000628412.1) or IGY_RS03140 or IGY_RS06685 or IGY_RS15870 | -
Hydrolysis of Glycylphenylalanine | Glycylphenylalanine + Water <=> Glycine + L-phenylalanine | cytosol | 3.4.11.2 | (WP_000628412.1 or IGY_RS30125 or IGY_RS19805 or IGY_RS01075) or IGY_RS03140 or IGY_RS06685 or IGY_RS15870 | -
Hydrolysis of Prolylglycine | Glycylproline + Water <=> Glycine + L-proline | cytosol | 3.4.13.18 | (WP_000628412.1 or IGY_RS19805 or IGY_RS30125 or IGY_RS01075) or IGY_RS03140 or IGY_RS06685 or IGY_RS15870 | -
Hydrolysis of Glycyl-L-tyrosine | Glycyl-L-tyrosine + Water <=> Glycine + L-tyrosine | cytosol | 3.4.11.23 | (IGY_RS01075 or IGY_RS30125 or IGY_RS19805 or WP_000628412.1) or IGY_RS03140 or IGY_RS06685 or IGY_RS15870 | -
Gly-Cys aminopeptidase | Gly-Cys + Water => L-cysteine + Glycine | cytosol | - | (IGY_RS01075 or IGY_RS19805 or IGY_RS30125 or WP_000628412.1) or IGY_RS03140 or IGY_RS06685 or IGY_RS15870 | -

Genes: IGY_RS06855, WP_000171355.1, IGY_RS19805, IGY_RS30125, IGY_RS01075, WP_000628412.1, IGY_RS03140, IGY_RS06685, IGY_RS15870

Subsystem: Peptide metabolism